Valine, leucine and isoleucine degradation in an organism or community that the file does not name
Subsystem of Oleispira_sp_MAG_04_testmultiplegenomes (TheMEMOLab/SalmonMicrobialGenomeAtlas_SMGA), a genome-scale metabolic model of an organism or community that the file does not name. It holds 11 reactions and 16 genes.
The model file names no subsystems; reactions are grouped by the subsystem or pathway that their identifiers have in BiGG, VMH, KEGG or MetaCyc, so a group may be only a fragment of its pathway.

1. Methylmalonyl CoA CoA carbonylmutase (R_rxn00602), EC 5.4.99.2
   Succinyl-CoA -> mmcoa_R  (cytosol)
   Genes: Oleispira_sp._MAG_04__testmultiplegenomes.RAST.CDS.452

2. Methylmalonyl CoA epimerase (R_rxn01996), EC 5.1.99.1
   mmcoa_R <-> mmcoa_S  (cytosol)
   Genes: Oleispira_sp._MAG_04__testmultiplegenomes.RAST.CDS.451

3. acetyl CoA propanoyl CoA 2 C acetyltransferase (R_rxn00676), EC 2.3.1.16, 2.3.1.9
   Acetyl-CoA + Propanoyl-CoA <-> CoA + 2-Methyl-3-acetoacetyl-CoA  (cytosol)
   Genes: Oleispira_sp._MAG_04__testmultiplegenomes.RAST.CDS.3973 or Oleispira_sp._MAG_04__testmultiplegenomes.RAST.CDS.2318 or Oleispira_sp._MAG_04__testmultiplegenomes.RAST.CDS.2682

4. 2S 3S 3 hydroxy 2 methylbutanoyl CoA NAD plus oxidoreductase (R_rxn02933), EC 1.1.1.178, 1.1.1.35
   NAD+ + (S)-3-Hydroxy-2-methylbutyryl-CoA <-> H+ + NADH + 2-Methyl-3-acetoacetyl-CoA  (cytosol)
   Genes: Oleispira_sp._MAG_04__testmultiplegenomes.RAST.CDS.3972

5. L Leucine 2 oxoglutarate aminotransferase (R_rxn00806), EC 2.6.1.42, 2.6.1.6, 2.6.1.67
   2-Oxoglutarate + L-Leucine <-> L-Glutamate + 4-Methyl-2-oxopentanoate  (cytosol)
   Genes: Oleispira_sp._MAG_04__testmultiplegenomes.RAST.CDS.3081

6. L Valine 2 oxoglutarate aminotransferase (R_rxn00903), EC 2.6.1.42, 2.6.1.6
   2-Oxoglutarate + L-Valine <-> L-Glutamate + 3-Methyl-2-oxobutanoate  (cytosol)
   Genes: Oleispira_sp._MAG_04__testmultiplegenomes.RAST.CDS.3081

7. L Isoleucine 2 oxoglutarate aminotransferase (R_rxn01575), EC 2.6.1.42
   2-Oxoglutarate + L-Isoleucine <-> L-Glutamate + (S)-3-Methyl-2-oxopentanoate  (cytosol)
   Genes: Oleispira_sp._MAG_04__testmultiplegenomes.RAST.CDS.3081

8. Propanoyl CoA carbon dioxide ligase ADP forming (R_rxn01355), EC 6.4.1.3
   ATP + Bicarbonate + Propanoyl-CoA -> H+ + ADP + Phosphate + mmcoa_S  (cytosol)
   Genes: Oleispira_sp._MAG_04__testmultiplegenomes.RAST.CDS.449 or Oleispira_sp._MAG_04__testmultiplegenomes.RAST.CDS.450

9. 2S 3S 3 Hydroxy 2 methylbutanoyl CoA hydro liase (R_rxn02934), EC 4.2.1.17
   (S)-3-Hydroxy-2-methylbutyryl-CoA <-> H2O + Trans-2-Methylbut-2-enoyl-CoA  (cytosol)
   Genes: Oleispira_sp._MAG_04__testmultiplegenomes.RAST.CDS.1386 or Oleispira_sp._MAG_04__testmultiplegenomes.RAST.CDS.976 or Oleispira_sp._MAG_04__testmultiplegenomes.RAST.CDS.1454 or Oleispira_sp._MAG_04__testmultiplegenomes.RAST.CDS.3793 or Oleispira_sp._MAG_04__testmultiplegenomes.RAST.CDS.810 or Oleispira_sp._MAG_04__testmultiplegenomes.RAST.CDS.2345 or Oleispira_sp._MAG_04__testmultiplegenomes.RAST.CDS.3972

10. S 3 Hydroxyisobutyryl CoA hydro lyase (R_rxn02949), EC 4.2.1.17
   H2O + 2-Methylprop-2-enoyl-CoA <-> (S)-3-Hydroxyisobutyryl-CoA  (cytosol)
   Genes: Oleispira_sp._MAG_04__testmultiplegenomes.RAST.CDS.976 or Oleispira_sp._MAG_04__testmultiplegenomes.RAST.CDS.1454 or Oleispira_sp._MAG_04__testmultiplegenomes.RAST.CDS.1386 or Oleispira_sp._MAG_04__testmultiplegenomes.RAST.CDS.810 or Oleispira_sp._MAG_04__testmultiplegenomes.RAST.CDS.3793 or Oleispira_sp._MAG_04__testmultiplegenomes.RAST.CDS.3972 or Oleispira_sp._MAG_04__testmultiplegenomes.RAST.CDS.2345

11. S 3 Hydroxyisobutyryl CoA hydrolase (R_rxn03433), EC 3.1.2.4
   H2O + (S)-3-Hydroxyisobutyryl-CoA -> H+ + CoA + 3-Hydroxy-2-methylpropanoate  (cytosol)
   Genes: Oleispira_sp._MAG_04__testmultiplegenomes.RAST.CDS.3374

Genes: Oleispira_sp._MAG_04__testmultiplegenomes.RAST.CDS.452, Oleispira_sp._MAG_04__testmultiplegenomes.RAST.CDS.3973, Oleispira_sp._MAG_04__testmultiplegenomes.RAST.CDS.2318, Oleispira_sp._MAG_04__testmultiplegenomes.RAST.CDS.2682, Oleispira_sp._MAG_04__testmultiplegenomes.RAST.CDS.3081, Oleispira_sp._MAG_04__testmultiplegenomes.RAST.CDS.449, Oleispira_sp._MAG_04__testmultiplegenomes.RAST.CDS.450, Oleispira_sp._MAG_04__testmultiplegenomes.RAST.CDS.451, Oleispira_sp._MAG_04__testmultiplegenomes.RAST.CDS.3972, Oleispira_sp._MAG_04__testmultiplegenomes.RAST.CDS.1386, Oleispira_sp._MAG_04__testmultiplegenomes.RAST.CDS.976, Oleispira_sp._MAG_04__testmultiplegenomes.RAST.CDS.1454, Oleispira_sp._MAG_04__testmultiplegenomes.RAST.CDS.3793, Oleispira_sp._MAG_04__testmultiplegenomes.RAST.CDS.810, Oleispira_sp._MAG_04__testmultiplegenomes.RAST.CDS.2345, Oleispira_sp._MAG_04__testmultiplegenomes.RAST.CDS.3374